29391.22 (emmamglass/PATHGENN): Cysteine and methionine metabolism
Organism: Gemella morbillorum
26 reactions and 27 genes.
The model file names no subsystems; reactions are grouped by the subsystem or pathway that their identifiers have in BiGG, VMH, KEGG or MetaCyc, so a group may be only a fragment of its pathway.
Gene identifiers with a prefix, such as fia:NA23_01565, appear to be sequence matches in KEGG and can belong to other species.

1. L-Cystine L-Cysteine-Lyase (Deaminating), EC 4.4.1.1, 4.4.1.8
   L-Cystine + H2O ⇌ Thiocysteine + NH3 + Pyruvate  (cytosol)
   Genes: fia:NA23_01565 or gmo:NCTC11323_01050

2. 3-Mercaptopyruvate:cyanide sulfurtransferase, EC 2.8.1.2
   Mercaptopyruvate + Sulfite ⇌ Pyruvate + H2S2O3  (cytosol)
   Genes: dal:Dalk_4013 or gmo:NCTC11323_01216 or ipo:Ilyop_2771

3. L-Serine hydro-lyase (deaminating), EC 4.3.1.17
   L-Serine ⇌ Dehydroalanine + H2O  (cytosol)
   Genes: gmo:NCTC11323_00691 or gmo:NCTC11323_00690

4. 5'-methylthioadenosine nucleosidase, EC 3.2.2.16, 3.2.2.9
   5-Methylthioadenosine + H2O ⇌ 5-Methylthio-D-ribose + Adenine  (cytosol)
   Genes: gmo:NCTC11323_01414

5. S-Adenosyl-L-homocysteine homocysteinylribohydrolase, EC 3.2.2.9
   H2O + S-Adenosyl-homocysteine ⇌ S-Ribosylhomocysteine + Adenine  (cytosol)
   Genes: gmo:NCTC11323_01414

6. S-(5-deoxy-D-ribos-5-yl)-L-homocysteine homocysteine-lyase[(4S)-4,5-dihydroxypentan-2,3-dione-forming], EC 4.4.1.21
   S-Ribosylhomocysteine → N-(3-Oxododecanoyl)homoserine lactone + Homocysteine  (cytosol)
   Genes: gmo:NCTC11323_00593

7. 5-Methyltetrahydropteroyltriglutamate---Homocysteine S-Methyltransferase, EC 2.1.1.14
   5-Methyltetrahydropteroyltri-L-glutamate + Homocysteine → L-Methionine + Tetrahydropteroyltri-L-glutamate  (cytosol)
   Genes: gmo:NCTC11323_01550 or hic:NTHIC486_00959 or gmo:NCTC11323_01385 or gmo:NCTC11323_01148

8. 2-keto-4-methylthiobutyrate transamination, EC 2.6.1.5, 2.6.1.57
   4-methylthio 2-oxobutyrate + L-Glutamate ⇌ 2-Oxoglutarate + L-Methionine  (cytosol)
   Genes: gmo:NCTC11323_00544 or mdv:C5Q96_00430

9. L-Cysteate:2-oxoglutarate aminotransferase, EC 2.6.1.1
   L-Cysteate + 2-Oxoglutarate ⇌ 3-Sulfopyruvate + L-Glutamate  (cytosol)
   Genes: gmo:NCTC11323_00845

10. 3-Sulfino-L-Alanine:2-Oxoglutarate Aminotransferase, EC 2.6.1.1
   3-Sulfinoalanine + 2-Oxoglutarate ⇌ 3-Sulfinopyruvate + L-Glutamate  (cytosol)
   Genes: gmo:NCTC11323_00845

11. CGT, EC 2.6.1.1, 2.6.1.3
   L-Glutamate + Mercaptopyruvate ⇌ 2-Oxoglutarate + L-Cysteine  (cytosol)
   Genes: gmo:NCTC11323_00845

12. O-Acetyl-L-Homoserine Succinate-Lyase (Adding Cysteine), EC 2.5.1.48
   L-Cysteine + O-Acetyl-L-homoserine → Acetate + H+ + Cystathionine  (cytosol)
   Genes: gmo:NCTC11323_01051

13. O-Succinylhomoserine (Thiol)-Lyase, EC 2.5.1.48, 4.2.99.9
   L-Cysteine + O-Succinyl-L-homoserine → (2R)-2-azaniumyl-4-{[(2R)-2-azaniumyl-2-carboxylatoethyl]sulfanyl}butanoate + Succinate + H+  (cytosol)
   Genes: gmo:NCTC11323_01051

14. Beta-cystathionase, EC 4.4.1.8
   H2O + (2R)-2-azaniumyl-4-{[(2R)-2-azaniumyl-2-carboxylatoethyl]sulfanyl}butanoate → NH3 + Pyruvate + Homocysteine  (cytosol)
   Genes: fia:NA23_01565 or gmo:NCTC11323_01050

15. 5-Methyltetrahydrofolate:L-homocysteine S-methyltransferase, EC 2.1.1.13
   5-Methyltetrahydrofolate + Homocysteine ⇌ L-Methionine + Tetrahydrofolate  (cytosol)

16. L-methionine:oxidized-thioredoxin S-oxidoreductase, EC 1.8.4.13, 1.8.4.14
   H2O + L-Methionine + trdox ⇌ L-Methionine S-oxide + trdrd  (cytosol)
   Genes: gmo:NCTC11323_00958

17. Methionine Adenosyltransferase, EC 2.5.1.6
   H2O + ATP + L-Methionine → Phosphate + PPi + S-Adenosyl-L-methionine + H+  (cytosol)
   Genes: gmo:NCTC11323_00395

18. DNA (cytosine-5-)-methyltransferase, EC 2.1.1.37
   DNA cytosine + S-Adenosyl-L-methionine ⇌ DNA 5-methylcytosine + S-Adenosyl-homocysteine + H+  (cytosol)
   Genes: aarg:Aargi30884_20100 or gsa:FOC50_05585 or blau:DQQ01_14690

19. L-Cysteine Hydrogen-Sulfide-Lyase (Deaminating; Pyruvate-Forming), EC 4.1.99.1, 4.4.1.1, 4.4.1.28
   H2O + L-Cysteine → NH3 + Pyruvate + H+ + H2S  (cytosol)
   Genes: fia:NA23_01565 or gmo:NCTC11323_01050

20. O-Acetyl-L-Homoserine:Hydrogen Sulfide S-(3-Amino-3-Carboxypropyl)Transferase, EC 2.5.1.49, 4.2.99.10
   H2S + O-Acetyl-L-homoserine → Homocysteine + Acetate  (cytosol)
   Genes: gmo:NCTC11323_00486

21. Cysteine Synthase, EC 2.5.1.47, 2.5.1.65
   H2S + O-Acetyl-L-serine → Acetate + L-Cysteine  (cytosol)
   Genes: gmo:NCTC11323_00218

22. 3-Mercaptolactate:NAD+ oxidoreductase, EC 1.1.1.27
   3-Mercaptolactate + NAD ⇌ NADH + H+ + Mercaptopyruvate  (cytosol)
   Genes: gmo:NCTC11323_00004

23. Serine Acetyltransferase, EC 2.3.1.30
   Acetyl-CoA + L-Serine ⇌ CoA + O-Acetyl-L-serine  (cytosol)
   Genes: gmo:NCTC11323_00219

24. Homoserine O-Succinyltransferase, EC 2.3.1.46
   Succinyl-CoA + L-Homoserine → CoA + O-Succinyl-L-homoserine  (cytosol)
   Genes: gmo:NCTC11323_00275

25. METBALT-RXN, EC 2.5.1.48, 4.3.1.-
   O-Succinyl-L-homoserine + H2O → 2-Oxobutyrate + NH3 + Succinate + H+  (cytosol)
   Genes: gmo:NCTC11323_01051

26. Acetyl-CoA:L-homoserine O-acetyltransferase, EC 2.3.1.31
   Acetyl-CoA + L-Homoserine → CoA + O-Acetyl-L-homoserine  (cytosol)
   Genes: gmo:NCTC11323_00275